Enterococcus_faecalis (RamanLab/Metabolic-Modelling-of-the-ISS-Microbiome): Ubiquinone and other terpenoid-quinone biosynthesis
Organism: Enterococcus faecalis
14 reactions and 9 genes.
The model file names no subsystems; reactions are grouped by the subsystem or pathway that their identifiers have in BiGG, VMH, KEGG or MetaCyc, so a group may be only a fragment of its pathway.

reaction | equation | compartment | EC | gene rule | PMID
L-Tyrosine:2-oxoglutarate aminotransferase | 2-Oxoglutarate + L-Tyrosine ⇌ L-Glutamate + p-hydroxyphenylpyruvate | cytosol | 2.6.1.1, 2.6.1.5, 2.6.1.9, 2.6.1.57 | EF2372 and EF0891 and EF0117 | -
Chorismate hydroxymutase | Chorismate ⇌ Isochorismate | cytosol | 5.4.99.6, 5.4.4.2 | EF0447 or EF0447 | -
2-succinyl-5-enolpyruvyl-6-hydroxy-3-cyclohexene-1-carboxylate synthase | 2-Oxoglutarate + H+ + Isochorismate → CO2 + 2-Succinyl-5-enolpyruvyl-6-hydroxy-3-cyclohexene-1-carboxylate | cytosol | 2.2.1.9 | EF0448 | -
2-succinyl-6-hydroxy-2,4-cyclohexadiene-1-carboxylate synthase | 2-Succinyl-5-enolpyruvyl-6-hydroxy-3-cyclohexene-1-carboxylate → Pyruvate + SHCHC | cytosol | 4.2.99.20 | EF0449 | -
(1R,6R)-6-hydroxy-2-succinylcyclohexa-2,4-diene-1-carboxylate hydrolyase (2-succinylbenzoate-forming) | SHCHC → H2O + Succinylbenzoate | cytosol | 4.2.1.113 | EF0450 | -
O-Succinylbenzoate:CoA ligase (AMP-forming) | ATP + CoA + Succinylbenzoate → PPi + AMP + H+ + Succinylbenzoyl-CoA | cytosol | 6.2.1.26 | EF0446 | -
O-Succinylbenzoyl-CoA 1,4-dihydroxy-2-naphthoate-lyase | Succinylbenzoyl-CoA → CoA + 1-4-Dihydroxy-2-naphthoate | cytosol | 4.1.3.36 | EF0445 | -
4-(2-carboxyphenyl)-4-oxobutanoyl-CoA dehydratase (cyclizing) | H+ + Succinylbenzoyl-CoA → H2O + 1,4-Dihydroxy-2-naphthoyl-CoA | cytosol | 4.1.3.36 | EF0445 | -
rxn03397_c0 | 2-Octaprenyl-6-methoxy-1,4-benzoquinone + S-Adenosyl-L-methionine → 2-Octaprenyl-3-methyl-6-methoxy-1,4-benzoquinone + S-Adenosyl-homocysteine + H+ | cytosol | 2.1.1.201 | - | -
2-Octaprenyl-3-methyl-6-methoxy-1,4-benzoquinone ,NADPH2:oxygen oxidoreductase | NADPH + H+ + O2 + 2-Octaprenyl-3-methyl-6-methoxy-1,4-benzoquinone → NADP + 2-Octaprenyl-3-methyl-5-hydroxy-6-methoxy-1,4-benzoquinone + H2O | cytosol | 1.14.13.- | - | -
3-demethylubiquinone-9 3-o-methyltransferase | S-Adenosyl-L-methionine + 2-Octaprenyl-3-methyl-5-hydroxy-6-methoxy-1,4-benzoquinone → S-Adenosyl-homocysteine + H+ + Ubiquinone-8 | cytosol | 2.1.1.64 | - | -
S-adenosyl-L-methionine:3-(all-trans-octaprenyl)benzene-1,2-diol 2-O-methyltransferase | 2-Octaprenyl-6-hydroxyphenol + S-Adenosyl-L-methionine → 2-Octaprenyl-6-methoxyphenol + H+ + S-Adenosyl-homocysteine | cytosol | 2.1.1.222 | - | -
all-trans-octaprenyl-diphosphate:4-hydroxybenzoate 3-octaprenyltransferase | Farnesylfarnesylgeraniol + 4-Hydroxybenzoate → H+ + 3-Octaprenyl-4-hydroxybenzoate + PPi | cytosol | 2.5.1.-, 2.5.1.39 | - | -
3-octaprenyl-4-hydroxybenzoate carboxy-lyase | 3-Octaprenyl-4-hydroxybenzoate + H+ → 2-Octaprenylphenol + CO2 | cytosol | 4.1.1.- | - | -